Post-synaptic neuron GSMM (SchroederLabWSU/ecMMU1868-TPS): Fatty acid synthesis (part 6 of 9)
Organism: Mus musculus
1091 reactions and 60 genes.

- Adenosine Triphosphate [endoplasmic_reticulum] + Coenzyme A [endoplasmic_reticulum] + 14.3669 prot_D3Z4I4 [cytoplasm] + 9E-Tetradecenoic Acid (N-C14:1) [endoplasmic_reticulum] → 9E-Tetradecenoyl Coenzyme A [endoplasmic_reticulum] + Adenosine Monophosphate [endoplasmic_reticulum] + Diphosphate [endoplasmic_reticulum]. Long-Chain-Fatty-Acid Coenzyme A Ligase, encoded by Acsl3.
- Adenosine Triphosphate [endoplasmic_reticulum] + Coenzyme A [endoplasmic_reticulum] + 18.044 prot_Q2XU92 [cytoplasm] + 9E-Tetradecenoic Acid (N-C14:1) [endoplasmic_reticulum] → 9E-Tetradecenoyl Coenzyme A [endoplasmic_reticulum] + Adenosine Monophosphate [endoplasmic_reticulum] + Diphosphate [endoplasmic_reticulum]. Long-Chain-Fatty-Acid Coenzyme A Ligase, encoded by Acsbg2.
- Adenosine Triphosphate [endoplasmic_reticulum] + Coenzyme A [endoplasmic_reticulum] + 5.5421 prot_O35488 [cytoplasm] + 9E-Tetradecenoic Acid (N-C14:1) [endoplasmic_reticulum] → 9E-Tetradecenoyl Coenzyme A [endoplasmic_reticulum] + Adenosine Monophosphate [endoplasmic_reticulum] + Diphosphate [endoplasmic_reticulum]. Long-Chain-Fatty-Acid Coenzyme A Ligase, encoded by Slc27a2.
- Adenosine Triphosphate [endoplasmic_reticulum] + Coenzyme A [endoplasmic_reticulum] + 0.00151309 prot_A0A1B0GRS8 [cytoplasm] + 9E-Tetradecenoic Acid (N-C14:1) [endoplasmic_reticulum] → 9E-Tetradecenoyl Coenzyme A [endoplasmic_reticulum] + Adenosine Monophosphate [endoplasmic_reticulum] + Diphosphate [endoplasmic_reticulum]. Long-Chain-Fatty-Acid Coenzyme A Ligase, encoded by Acsl1.
- Adenosine Triphosphate [endoplasmic_reticulum] + Coenzyme A [endoplasmic_reticulum] + 9.34967 prot_B1ARG5 [cytoplasm] + 9E-Tetradecenoic Acid (N-C14:1) [endoplasmic_reticulum] → 9E-Tetradecenoyl Coenzyme A [endoplasmic_reticulum] + Adenosine Monophosphate [endoplasmic_reticulum] + Diphosphate [endoplasmic_reticulum]. Long-Chain-Fatty-Acid Coenzyme A Ligase, encoded by Acsl6.
- Adenosine Triphosphate [endoplasmic_reticulum] + Coenzyme A [endoplasmic_reticulum] + 2457.99 prot_A0A286YCF3 [cytoplasm] + 9E-Tetradecenoic Acid (N-C14:1) [endoplasmic_reticulum] → 9E-Tetradecenoyl Coenzyme A [endoplasmic_reticulum] + Adenosine Monophosphate [endoplasmic_reticulum] + Diphosphate [endoplasmic_reticulum]. Long-Chain-Fatty-Acid Coenzyme A Ligase, encoded by Acsl5.
- 7Z-Tetradecenoic Acid [endoplasmic_reticulum] + Adenosine Triphosphate [endoplasmic_reticulum] + Coenzyme A [endoplasmic_reticulum] + 1.50764 prot_Q9QUJ7 [cytoplasm] → Cis-Myrist-7-Enoyl Coenzyme A [endoplasmic_reticulum] + Adenosine Monophosphate [endoplasmic_reticulum] + Diphosphate [endoplasmic_reticulum]. Long-Chain-Fatty-Acid Coenzyme A Ligase, encoded by Acsl4.
- 7Z-Tetradecenoic Acid [endoplasmic_reticulum] + Adenosine Triphosphate [endoplasmic_reticulum] + Coenzyme A [endoplasmic_reticulum] + 386.645 prot_D3YZ56 [cytoplasm] → Cis-Myrist-7-Enoyl Coenzyme A [endoplasmic_reticulum] + Adenosine Monophosphate [endoplasmic_reticulum] + Diphosphate [endoplasmic_reticulum]. Long-Chain-Fatty-Acid Coenzyme A Ligase, encoded by Acsbg1.
- 7Z-Tetradecenoic Acid [endoplasmic_reticulum] + Adenosine Triphosphate [endoplasmic_reticulum] + Coenzyme A [endoplasmic_reticulum] + 14.3669 prot_D3Z4I4 [cytoplasm] → Cis-Myrist-7-Enoyl Coenzyme A [endoplasmic_reticulum] + Adenosine Monophosphate [endoplasmic_reticulum] + Diphosphate [endoplasmic_reticulum]. Long-Chain-Fatty-Acid Coenzyme A Ligase, encoded by Acsl3.
- 7Z-Tetradecenoic Acid [endoplasmic_reticulum] + Adenosine Triphosphate [endoplasmic_reticulum] + Coenzyme A [endoplasmic_reticulum] + 8.98588 prot_Q2XU92 [cytoplasm] → Cis-Myrist-7-Enoyl Coenzyme A [endoplasmic_reticulum] + Adenosine Monophosphate [endoplasmic_reticulum] + Diphosphate [endoplasmic_reticulum]. Long-Chain-Fatty-Acid Coenzyme A Ligase, encoded by Acsbg2.
- 7Z-Tetradecenoic Acid [endoplasmic_reticulum] + Adenosine Triphosphate [endoplasmic_reticulum] + Coenzyme A [endoplasmic_reticulum] + 5.5421 prot_O35488 [cytoplasm] → Cis-Myrist-7-Enoyl Coenzyme A [endoplasmic_reticulum] + Adenosine Monophosphate [endoplasmic_reticulum] + Diphosphate [endoplasmic_reticulum]. Long-Chain-Fatty-Acid Coenzyme A Ligase, encoded by Slc27a2.
- 7Z-Tetradecenoic Acid [endoplasmic_reticulum] + Adenosine Triphosphate [endoplasmic_reticulum] + Coenzyme A [endoplasmic_reticulum] + 0.00151309 prot_A0A1B0GRS8 [cytoplasm] → Cis-Myrist-7-Enoyl Coenzyme A [endoplasmic_reticulum] + Adenosine Monophosphate [endoplasmic_reticulum] + Diphosphate [endoplasmic_reticulum]. Long-Chain-Fatty-Acid Coenzyme A Ligase, encoded by Acsl1.
- 7Z-Tetradecenoic Acid [endoplasmic_reticulum] + Adenosine Triphosphate [endoplasmic_reticulum] + Coenzyme A [endoplasmic_reticulum] + 9.34967 prot_B1ARG5 [cytoplasm] → Cis-Myrist-7-Enoyl Coenzyme A [endoplasmic_reticulum] + Adenosine Monophosphate [endoplasmic_reticulum] + Diphosphate [endoplasmic_reticulum]. Long-Chain-Fatty-Acid Coenzyme A Ligase, encoded by Acsl6.
- 7Z-Tetradecenoic Acid [endoplasmic_reticulum] + Adenosine Triphosphate [endoplasmic_reticulum] + Coenzyme A [endoplasmic_reticulum] + 2457.99 prot_A0A286YCF3 [cytoplasm] → Cis-Myrist-7-Enoyl Coenzyme A [endoplasmic_reticulum] + Adenosine Monophosphate [endoplasmic_reticulum] + Diphosphate [endoplasmic_reticulum]. Long-Chain-Fatty-Acid Coenzyme A Ligase, encoded by Acsl5.
- Adenosine Triphosphate [endoplasmic_reticulum] + Coenzyme A [endoplasmic_reticulum] + 1.50764 prot_Q9QUJ7 [cytoplasm] + Pentadecanoic Acid [endoplasmic_reticulum] → Adenosine Monophosphate [endoplasmic_reticulum] + Diphosphate [endoplasmic_reticulum] + Pentadecanoyl Coenzyme A [endoplasmic_reticulum]. Long-Chain-Fatty-Acid Coenzyme A Ligase, encoded by Acsl4.
- Adenosine Triphosphate [endoplasmic_reticulum] + Coenzyme A [endoplasmic_reticulum] + 386.645 prot_D3YZ56 [cytoplasm] + Pentadecanoic Acid [endoplasmic_reticulum] → Adenosine Monophosphate [endoplasmic_reticulum] + Diphosphate [endoplasmic_reticulum] + Pentadecanoyl Coenzyme A [endoplasmic_reticulum]. Long-Chain-Fatty-Acid Coenzyme A Ligase, encoded by Acsbg1.
- Adenosine Triphosphate [endoplasmic_reticulum] + Coenzyme A [endoplasmic_reticulum] + 14.3669 prot_D3Z4I4 [cytoplasm] + Pentadecanoic Acid [endoplasmic_reticulum] → Adenosine Monophosphate [endoplasmic_reticulum] + Diphosphate [endoplasmic_reticulum] + Pentadecanoyl Coenzyme A [endoplasmic_reticulum]. Long-Chain-Fatty-Acid Coenzyme A Ligase, encoded by Acsl3.
- Adenosine Triphosphate [endoplasmic_reticulum] + Coenzyme A [endoplasmic_reticulum] + 12.7804 prot_Q2XU92 [cytoplasm] + Pentadecanoic Acid [endoplasmic_reticulum] → Adenosine Monophosphate [endoplasmic_reticulum] + Diphosphate [endoplasmic_reticulum] + Pentadecanoyl Coenzyme A [endoplasmic_reticulum]. Long-Chain-Fatty-Acid Coenzyme A Ligase, encoded by Acsbg2.
- Adenosine Triphosphate [endoplasmic_reticulum] + Coenzyme A [endoplasmic_reticulum] + 5.5421 prot_O35488 [cytoplasm] + Pentadecanoic Acid [endoplasmic_reticulum] → Adenosine Monophosphate [endoplasmic_reticulum] + Diphosphate [endoplasmic_reticulum] + Pentadecanoyl Coenzyme A [endoplasmic_reticulum]. Long-Chain-Fatty-Acid Coenzyme A Ligase, encoded by Slc27a2.
- Adenosine Triphosphate [endoplasmic_reticulum] + Coenzyme A [endoplasmic_reticulum] + 0.00151309 prot_A0A1B0GRS8 [cytoplasm] + Pentadecanoic Acid [endoplasmic_reticulum] → Adenosine Monophosphate [endoplasmic_reticulum] + Diphosphate [endoplasmic_reticulum] + Pentadecanoyl Coenzyme A [endoplasmic_reticulum]. Long-Chain-Fatty-Acid Coenzyme A Ligase, encoded by Acsl1.
- Adenosine Triphosphate [endoplasmic_reticulum] + Coenzyme A [endoplasmic_reticulum] + 9.34967 prot_B1ARG5 [cytoplasm] + Pentadecanoic Acid [endoplasmic_reticulum] → Adenosine Monophosphate [endoplasmic_reticulum] + Diphosphate [endoplasmic_reticulum] + Pentadecanoyl Coenzyme A [endoplasmic_reticulum]. Long-Chain-Fatty-Acid Coenzyme A Ligase, encoded by Acsl6.
- Adenosine Triphosphate [endoplasmic_reticulum] + Coenzyme A [endoplasmic_reticulum] + 2457.99 prot_A0A286YCF3 [cytoplasm] + Pentadecanoic Acid [endoplasmic_reticulum] → Adenosine Monophosphate [endoplasmic_reticulum] + Diphosphate [endoplasmic_reticulum] + Pentadecanoyl Coenzyme A [endoplasmic_reticulum]. Long-Chain-Fatty-Acid Coenzyme A Ligase, encoded by Acsl5.
- 7Z-Hexadecenoic Acid [endoplasmic_reticulum] + Adenosine Triphosphate [endoplasmic_reticulum] + Coenzyme A [endoplasmic_reticulum] + 1.50764 prot_Q9QUJ7 [cytoplasm] → 7Z-Hexadecenoyl Coenzyme A [endoplasmic_reticulum] + Adenosine Monophosphate [endoplasmic_reticulum] + Diphosphate [endoplasmic_reticulum]. Long-Chain-Fatty-Acid Coenzyme A Ligase, encoded by Acsl4.
- 7Z-Hexadecenoic Acid [endoplasmic_reticulum] + Adenosine Triphosphate [endoplasmic_reticulum] + Coenzyme A [endoplasmic_reticulum] + 386.645 prot_D3YZ56 [cytoplasm] → 7Z-Hexadecenoyl Coenzyme A [endoplasmic_reticulum] + Adenosine Monophosphate [endoplasmic_reticulum] + Diphosphate [endoplasmic_reticulum]. Long-Chain-Fatty-Acid Coenzyme A Ligase, encoded by Acsbg1.
- 7Z-Hexadecenoic Acid [endoplasmic_reticulum] + Adenosine Triphosphate [endoplasmic_reticulum] + Coenzyme A [endoplasmic_reticulum] + 14.3669 prot_D3Z4I4 [cytoplasm] → 7Z-Hexadecenoyl Coenzyme A [endoplasmic_reticulum] + Adenosine Monophosphate [endoplasmic_reticulum] + Diphosphate [endoplasmic_reticulum]. Long-Chain-Fatty-Acid Coenzyme A Ligase, encoded by Acsl3.
- 7Z-Hexadecenoic Acid [endoplasmic_reticulum] + Adenosine Triphosphate [endoplasmic_reticulum] + Coenzyme A [endoplasmic_reticulum] + 8.96209 prot_Q2XU92 [cytoplasm] → 7Z-Hexadecenoyl Coenzyme A [endoplasmic_reticulum] + Adenosine Monophosphate [endoplasmic_reticulum] + Diphosphate [endoplasmic_reticulum]. Long-Chain-Fatty-Acid Coenzyme A Ligase, encoded by Acsbg2.
- 7Z-Hexadecenoic Acid [endoplasmic_reticulum] + Adenosine Triphosphate [endoplasmic_reticulum] + Coenzyme A [endoplasmic_reticulum] + 5.5421 prot_O35488 [cytoplasm] → 7Z-Hexadecenoyl Coenzyme A [endoplasmic_reticulum] + Adenosine Monophosphate [endoplasmic_reticulum] + Diphosphate [endoplasmic_reticulum]. Long-Chain-Fatty-Acid Coenzyme A Ligase, encoded by Slc27a2.
- 7Z-Hexadecenoic Acid [endoplasmic_reticulum] + Adenosine Triphosphate [endoplasmic_reticulum] + Coenzyme A [endoplasmic_reticulum] + 0.00151309 prot_A0A1B0GRS8 [cytoplasm] → 7Z-Hexadecenoyl Coenzyme A [endoplasmic_reticulum] + Adenosine Monophosphate [endoplasmic_reticulum] + Diphosphate [endoplasmic_reticulum]. Long-Chain-Fatty-Acid Coenzyme A Ligase, encoded by Acsl1.
- 7Z-Hexadecenoic Acid [endoplasmic_reticulum] + Adenosine Triphosphate [endoplasmic_reticulum] + Coenzyme A [endoplasmic_reticulum] + 9.34967 prot_B1ARG5 [cytoplasm] → 7Z-Hexadecenoyl Coenzyme A [endoplasmic_reticulum] + Adenosine Monophosphate [endoplasmic_reticulum] + Diphosphate [endoplasmic_reticulum]. Long-Chain-Fatty-Acid Coenzyme A Ligase, encoded by Acsl6.
- 7Z-Hexadecenoic Acid [endoplasmic_reticulum] + Adenosine Triphosphate [endoplasmic_reticulum] + Coenzyme A [endoplasmic_reticulum] + 2457.99 prot_A0A286YCF3 [cytoplasm] → 7Z-Hexadecenoyl Coenzyme A [endoplasmic_reticulum] + Adenosine Monophosphate [endoplasmic_reticulum] + Diphosphate [endoplasmic_reticulum]. Long-Chain-Fatty-Acid Coenzyme A Ligase, encoded by Acsl5.
- Adenosine Triphosphate [endoplasmic_reticulum] + Coenzyme A [endoplasmic_reticulum] + Margaric Acid [endoplasmic_reticulum] + 1.50764 prot_Q9QUJ7 [cytoplasm] → Adenosine Monophosphate [endoplasmic_reticulum] + Heptadecanoyl Coenzyme A [endoplasmic_reticulum] + Diphosphate [endoplasmic_reticulum]. Long-Chain-Fatty-Acid Coenzyme A Ligase, encoded by Acsl4.
- Adenosine Triphosphate [endoplasmic_reticulum] + Coenzyme A [endoplasmic_reticulum] + Margaric Acid [endoplasmic_reticulum] + 386.645 prot_D3YZ56 [cytoplasm] → Adenosine Monophosphate [endoplasmic_reticulum] + Heptadecanoyl Coenzyme A [endoplasmic_reticulum] + Diphosphate [endoplasmic_reticulum]. Long-Chain-Fatty-Acid Coenzyme A Ligase, encoded by Acsbg1.
- Adenosine Triphosphate [endoplasmic_reticulum] + Coenzyme A [endoplasmic_reticulum] + Margaric Acid [endoplasmic_reticulum] + 14.3669 prot_D3Z4I4 [cytoplasm] → Adenosine Monophosphate [endoplasmic_reticulum] + Heptadecanoyl Coenzyme A [endoplasmic_reticulum] + Diphosphate [endoplasmic_reticulum]. Long-Chain-Fatty-Acid Coenzyme A Ligase, encoded by Acsl3.
- Adenosine Triphosphate [endoplasmic_reticulum] + Coenzyme A [endoplasmic_reticulum] + Margaric Acid [endoplasmic_reticulum] + 12.1953 prot_Q2XU92 [cytoplasm] → Adenosine Monophosphate [endoplasmic_reticulum] + Heptadecanoyl Coenzyme A [endoplasmic_reticulum] + Diphosphate [endoplasmic_reticulum]. Long-Chain-Fatty-Acid Coenzyme A Ligase, encoded by Acsbg2.
- Adenosine Triphosphate [endoplasmic_reticulum] + Coenzyme A [endoplasmic_reticulum] + Margaric Acid [endoplasmic_reticulum] + 5.5421 prot_O35488 [cytoplasm] → Adenosine Monophosphate [endoplasmic_reticulum] + Heptadecanoyl Coenzyme A [endoplasmic_reticulum] + Diphosphate [endoplasmic_reticulum]. Long-Chain-Fatty-Acid Coenzyme A Ligase, encoded by Slc27a2.
- Adenosine Triphosphate [endoplasmic_reticulum] + Coenzyme A [endoplasmic_reticulum] + Margaric Acid [endoplasmic_reticulum] + 0.00151309 prot_A0A1B0GRS8 [cytoplasm] → Adenosine Monophosphate [endoplasmic_reticulum] + Heptadecanoyl Coenzyme A [endoplasmic_reticulum] + Diphosphate [endoplasmic_reticulum]. Long-Chain-Fatty-Acid Coenzyme A Ligase, encoded by Acsl1.
- Adenosine Triphosphate [endoplasmic_reticulum] + Coenzyme A [endoplasmic_reticulum] + Margaric Acid [endoplasmic_reticulum] + 9.34967 prot_B1ARG5 [cytoplasm] → Adenosine Monophosphate [endoplasmic_reticulum] + Heptadecanoyl Coenzyme A [endoplasmic_reticulum] + Diphosphate [endoplasmic_reticulum]. Long-Chain-Fatty-Acid Coenzyme A Ligase, encoded by Acsl6.
- Adenosine Triphosphate [endoplasmic_reticulum] + Coenzyme A [endoplasmic_reticulum] + Margaric Acid [endoplasmic_reticulum] + 2457.99 prot_A0A286YCF3 [cytoplasm] → Adenosine Monophosphate [endoplasmic_reticulum] + Heptadecanoyl Coenzyme A [endoplasmic_reticulum] + Diphosphate [endoplasmic_reticulum]. Long-Chain-Fatty-Acid Coenzyme A Ligase, encoded by Acsl5.
- 10Z-Heptadecenoic Acid [endoplasmic_reticulum] + Adenosine Triphosphate [endoplasmic_reticulum] + Coenzyme A [endoplasmic_reticulum] + 1.50764 prot_Q9QUJ7 [cytoplasm] → 10Z-Heptadecenoyl Coenzyme A [endoplasmic_reticulum] + Adenosine Monophosphate [endoplasmic_reticulum] + Diphosphate [endoplasmic_reticulum]. Long-Chain-Fatty-Acid Coenzyme A Ligase, encoded by Acsl4.
- 10Z-Heptadecenoic Acid [endoplasmic_reticulum] + Adenosine Triphosphate [endoplasmic_reticulum] + Coenzyme A [endoplasmic_reticulum] + 386.645 prot_D3YZ56 [cytoplasm] → 10Z-Heptadecenoyl Coenzyme A [endoplasmic_reticulum] + Adenosine Monophosphate [endoplasmic_reticulum] + Diphosphate [endoplasmic_reticulum]. Long-Chain-Fatty-Acid Coenzyme A Ligase, encoded by Acsbg1.
- 10Z-Heptadecenoic Acid [endoplasmic_reticulum] + Adenosine Triphosphate [endoplasmic_reticulum] + Coenzyme A [endoplasmic_reticulum] + 14.3669 prot_D3Z4I4 [cytoplasm] → 10Z-Heptadecenoyl Coenzyme A [endoplasmic_reticulum] + Adenosine Monophosphate [endoplasmic_reticulum] + Diphosphate [endoplasmic_reticulum]. Long-Chain-Fatty-Acid Coenzyme A Ligase, encoded by Acsl3.
- 10Z-Heptadecenoic Acid [endoplasmic_reticulum] + Adenosine Triphosphate [endoplasmic_reticulum] + Coenzyme A [endoplasmic_reticulum] + 8.97924 prot_Q2XU92 [cytoplasm] → 10Z-Heptadecenoyl Coenzyme A [endoplasmic_reticulum] + Adenosine Monophosphate [endoplasmic_reticulum] + Diphosphate [endoplasmic_reticulum]. Long-Chain-Fatty-Acid Coenzyme A Ligase, encoded by Acsbg2.
- 10Z-Heptadecenoic Acid [endoplasmic_reticulum] + Adenosine Triphosphate [endoplasmic_reticulum] + Coenzyme A [endoplasmic_reticulum] + 5.5421 prot_O35488 [cytoplasm] → 10Z-Heptadecenoyl Coenzyme A [endoplasmic_reticulum] + Adenosine Monophosphate [endoplasmic_reticulum] + Diphosphate [endoplasmic_reticulum]. Long-Chain-Fatty-Acid Coenzyme A Ligase, encoded by Slc27a2.
- 10Z-Heptadecenoic Acid [endoplasmic_reticulum] + Adenosine Triphosphate [endoplasmic_reticulum] + Coenzyme A [endoplasmic_reticulum] + 0.00151309 prot_A0A1B0GRS8 [cytoplasm] → 10Z-Heptadecenoyl Coenzyme A [endoplasmic_reticulum] + Adenosine Monophosphate [endoplasmic_reticulum] + Diphosphate [endoplasmic_reticulum]. Long-Chain-Fatty-Acid Coenzyme A Ligase, encoded by Acsl1.
- 10Z-Heptadecenoic Acid [endoplasmic_reticulum] + Adenosine Triphosphate [endoplasmic_reticulum] + Coenzyme A [endoplasmic_reticulum] + 9.34967 prot_B1ARG5 [cytoplasm] → 10Z-Heptadecenoyl Coenzyme A [endoplasmic_reticulum] + Adenosine Monophosphate [endoplasmic_reticulum] + Diphosphate [endoplasmic_reticulum]. Long-Chain-Fatty-Acid Coenzyme A Ligase, encoded by Acsl6.
- 10Z-Heptadecenoic Acid [endoplasmic_reticulum] + Adenosine Triphosphate [endoplasmic_reticulum] + Coenzyme A [endoplasmic_reticulum] + 2457.99 prot_A0A286YCF3 [cytoplasm] → 10Z-Heptadecenoyl Coenzyme A [endoplasmic_reticulum] + Adenosine Monophosphate [endoplasmic_reticulum] + Diphosphate [endoplasmic_reticulum]. Long-Chain-Fatty-Acid Coenzyme A Ligase, encoded by Acsl5.
- 9Z-Heptadecenoic Acid [endoplasmic_reticulum] + Adenosine Triphosphate [endoplasmic_reticulum] + Coenzyme A [endoplasmic_reticulum] + 1.50764 prot_Q9QUJ7 [cytoplasm] → 9Z-Heptadecenoyl Coenzyme A [endoplasmic_reticulum] + Adenosine Monophosphate [endoplasmic_reticulum] + Diphosphate [endoplasmic_reticulum]. Long-Chain-Fatty-Acid Coenzyme A Ligase, encoded by Acsl4.
- 9Z-Heptadecenoic Acid [endoplasmic_reticulum] + Adenosine Triphosphate [endoplasmic_reticulum] + Coenzyme A [endoplasmic_reticulum] + 386.645 prot_D3YZ56 [cytoplasm] → 9Z-Heptadecenoyl Coenzyme A [endoplasmic_reticulum] + Adenosine Monophosphate [endoplasmic_reticulum] + Diphosphate [endoplasmic_reticulum]. Long-Chain-Fatty-Acid Coenzyme A Ligase, encoded by Acsbg1.
- 9Z-Heptadecenoic Acid [endoplasmic_reticulum] + Adenosine Triphosphate [endoplasmic_reticulum] + Coenzyme A [endoplasmic_reticulum] + 14.3669 prot_D3Z4I4 [cytoplasm] → 9Z-Heptadecenoyl Coenzyme A [endoplasmic_reticulum] + Adenosine Monophosphate [endoplasmic_reticulum] + Diphosphate [endoplasmic_reticulum]. Long-Chain-Fatty-Acid Coenzyme A Ligase, encoded by Acsl3.
- 9Z-Heptadecenoic Acid [endoplasmic_reticulum] + Adenosine Triphosphate [endoplasmic_reticulum] + Coenzyme A [endoplasmic_reticulum] + 8.97924 prot_Q2XU92 [cytoplasm] → 9Z-Heptadecenoyl Coenzyme A [endoplasmic_reticulum] + Adenosine Monophosphate [endoplasmic_reticulum] + Diphosphate [endoplasmic_reticulum]. Long-Chain-Fatty-Acid Coenzyme A Ligase, encoded by Acsbg2.
- 9Z-Heptadecenoic Acid [endoplasmic_reticulum] + Adenosine Triphosphate [endoplasmic_reticulum] + Coenzyme A [endoplasmic_reticulum] + 5.5421 prot_O35488 [cytoplasm] → 9Z-Heptadecenoyl Coenzyme A [endoplasmic_reticulum] + Adenosine Monophosphate [endoplasmic_reticulum] + Diphosphate [endoplasmic_reticulum]. Long-Chain-Fatty-Acid Coenzyme A Ligase, encoded by Slc27a2.
- 9Z-Heptadecenoic Acid [endoplasmic_reticulum] + Adenosine Triphosphate [endoplasmic_reticulum] + Coenzyme A [endoplasmic_reticulum] + 0.00151309 prot_A0A1B0GRS8 [cytoplasm] → 9Z-Heptadecenoyl Coenzyme A [endoplasmic_reticulum] + Adenosine Monophosphate [endoplasmic_reticulum] + Diphosphate [endoplasmic_reticulum]. Long-Chain-Fatty-Acid Coenzyme A Ligase, encoded by Acsl1.
- 9Z-Heptadecenoic Acid [endoplasmic_reticulum] + Adenosine Triphosphate [endoplasmic_reticulum] + Coenzyme A [endoplasmic_reticulum] + 9.34967 prot_B1ARG5 [cytoplasm] → 9Z-Heptadecenoyl Coenzyme A [endoplasmic_reticulum] + Adenosine Monophosphate [endoplasmic_reticulum] + Diphosphate [endoplasmic_reticulum]. Long-Chain-Fatty-Acid Coenzyme A Ligase, encoded by Acsl6.
- 9Z-Heptadecenoic Acid [endoplasmic_reticulum] + Adenosine Triphosphate [endoplasmic_reticulum] + Coenzyme A [endoplasmic_reticulum] + 2457.99 prot_A0A286YCF3 [cytoplasm] → 9Z-Heptadecenoyl Coenzyme A [endoplasmic_reticulum] + Adenosine Monophosphate [endoplasmic_reticulum] + Diphosphate [endoplasmic_reticulum]. Long-Chain-Fatty-Acid Coenzyme A Ligase, encoded by Acsl5.
- Adenosine Triphosphate [endoplasmic_reticulum] + Coenzyme A [endoplasmic_reticulum] + Octadecanoate (N-C18:0) [endoplasmic_reticulum] + 1.50764 prot_Q9QUJ7 [cytoplasm] → Adenosine Monophosphate [endoplasmic_reticulum] + Diphosphate [endoplasmic_reticulum] + Stearoyl Coenzyme A (N-C18:0 Coenzyme A) [endoplasmic_reticulum]. Long-Chain-Fatty-Acid Coenzyme A Ligase, encoded by Acsl4.
- Adenosine Triphosphate [endoplasmic_reticulum] + Coenzyme A [endoplasmic_reticulum] + Octadecanoate (N-C18:0) [endoplasmic_reticulum] + 2184.88 prot_A0A286YCF3 [cytoplasm] → Adenosine Monophosphate [endoplasmic_reticulum] + Diphosphate [endoplasmic_reticulum] + Stearoyl Coenzyme A (N-C18:0 Coenzyme A) [endoplasmic_reticulum]. Long-Chain-Fatty-Acid Coenzyme A Ligase, encoded by Acsl5.
- Adenosine Triphosphate [endoplasmic_reticulum] + Coenzyme A [endoplasmic_reticulum] + Octadecanoate (N-C18:0) [endoplasmic_reticulum] + 314.149 prot_D3YZ56 [cytoplasm] → Adenosine Monophosphate [endoplasmic_reticulum] + Diphosphate [endoplasmic_reticulum] + Stearoyl Coenzyme A (N-C18:0 Coenzyme A) [endoplasmic_reticulum]. Long-Chain-Fatty-Acid Coenzyme A Ligase, encoded by Acsbg1.
- Adenosine Triphosphate [endoplasmic_reticulum] + Coenzyme A [endoplasmic_reticulum] + Octadecanoate (N-C18:0) [endoplasmic_reticulum] + 0.154952 prot_Q6P2K2 [cytoplasm] → Adenosine Monophosphate [endoplasmic_reticulum] + Diphosphate [endoplasmic_reticulum] + Stearoyl Coenzyme A (N-C18:0 Coenzyme A) [endoplasmic_reticulum]. Long-Chain-Fatty-Acid Coenzyme A Ligase, encoded by Acot2.
- Adenosine Triphosphate [endoplasmic_reticulum] + Coenzyme A [endoplasmic_reticulum] + Octadecanoate (N-C18:0) [endoplasmic_reticulum] + 12.2542 prot_D3Z4I4 [cytoplasm] → Adenosine Monophosphate [endoplasmic_reticulum] + Diphosphate [endoplasmic_reticulum] + Stearoyl Coenzyme A (N-C18:0 Coenzyme A) [endoplasmic_reticulum]. Long-Chain-Fatty-Acid Coenzyme A Ligase, encoded by Acsl3.
- Adenosine Triphosphate [endoplasmic_reticulum] + Coenzyme A [endoplasmic_reticulum] + Octadecanoate (N-C18:0) [endoplasmic_reticulum] + 9.20751 prot_Q2XU92 [cytoplasm] → Adenosine Monophosphate [endoplasmic_reticulum] + Diphosphate [endoplasmic_reticulum] + Stearoyl Coenzyme A (N-C18:0 Coenzyme A) [endoplasmic_reticulum]. Long-Chain-Fatty-Acid Coenzyme A Ligase, encoded by Acsbg2.
- Adenosine Triphosphate [endoplasmic_reticulum] + Coenzyme A [endoplasmic_reticulum] + Octadecanoate (N-C18:0) [endoplasmic_reticulum] + 5.5421 prot_O35488 [cytoplasm] → Adenosine Monophosphate [endoplasmic_reticulum] + Diphosphate [endoplasmic_reticulum] + Stearoyl Coenzyme A (N-C18:0 Coenzyme A) [endoplasmic_reticulum]. Long-Chain-Fatty-Acid Coenzyme A Ligase, encoded by Slc27a2.
- Adenosine Triphosphate [endoplasmic_reticulum] + Coenzyme A [endoplasmic_reticulum] + Octadecanoate (N-C18:0) [endoplasmic_reticulum] + 0.00151309 prot_A0A1B0GRS8 [cytoplasm] → Adenosine Monophosphate [endoplasmic_reticulum] + Diphosphate [endoplasmic_reticulum] + Stearoyl Coenzyme A (N-C18:0 Coenzyme A) [endoplasmic_reticulum]. Long-Chain-Fatty-Acid Coenzyme A Ligase, encoded by Acsl1.
- Adenosine Triphosphate [endoplasmic_reticulum] + Coenzyme A [endoplasmic_reticulum] + Octadecanoate (N-C18:0) [endoplasmic_reticulum] + 9.34967 prot_B1ARG5 [cytoplasm] → Adenosine Monophosphate [endoplasmic_reticulum] + Diphosphate [endoplasmic_reticulum] + Stearoyl Coenzyme A (N-C18:0 Coenzyme A) [endoplasmic_reticulum]. Long-Chain-Fatty-Acid Coenzyme A Ligase, encoded by Acsl6.
- Adenosine Triphosphate [endoplasmic_reticulum] + Coenzyme A [endoplasmic_reticulum] + Octadecanoate (N-C18:0) [endoplasmic_reticulum] + 3.79462 prot_A0A1Y7VK62 [cytoplasm] → Adenosine Monophosphate [endoplasmic_reticulum] + Diphosphate [endoplasmic_reticulum] + Stearoyl Coenzyme A (N-C18:0 Coenzyme A) [endoplasmic_reticulum]. Long-Chain-Fatty-Acid Coenzyme A Ligase, encoded by Acot4.
- Adenosine Triphosphate [endoplasmic_reticulum] + Coenzyme A [endoplasmic_reticulum] + (9E)-Octadecenoic Acid [endoplasmic_reticulum] + 1.50764 prot_Q9QUJ7 [cytoplasm] → 9E-Octadecenoic Acid [endoplasmic_reticulum] + Adenosine Monophosphate [endoplasmic_reticulum] + Diphosphate [endoplasmic_reticulum]. Long-Chain-Fatty-Acid Coenzyme A Ligase, encoded by Acsl4.
- Adenosine Triphosphate [endoplasmic_reticulum] + Coenzyme A [endoplasmic_reticulum] + (9E)-Octadecenoic Acid [endoplasmic_reticulum] + 386.645 prot_D3YZ56 [cytoplasm] → 9E-Octadecenoic Acid [endoplasmic_reticulum] + Adenosine Monophosphate [endoplasmic_reticulum] + Diphosphate [endoplasmic_reticulum]. Long-Chain-Fatty-Acid Coenzyme A Ligase, encoded by Acsbg1.
- Adenosine Triphosphate [endoplasmic_reticulum] + Coenzyme A [endoplasmic_reticulum] + (9E)-Octadecenoic Acid [endoplasmic_reticulum] + 14.3669 prot_D3Z4I4 [cytoplasm] → 9E-Octadecenoic Acid [endoplasmic_reticulum] + Adenosine Monophosphate [endoplasmic_reticulum] + Diphosphate [endoplasmic_reticulum]. Long-Chain-Fatty-Acid Coenzyme A Ligase, encoded by Acsl3.
- Adenosine Triphosphate [endoplasmic_reticulum] + Coenzyme A [endoplasmic_reticulum] + (9E)-Octadecenoic Acid [endoplasmic_reticulum] + 8.9945 prot_Q2XU92 [cytoplasm] → 9E-Octadecenoic Acid [endoplasmic_reticulum] + Adenosine Monophosphate [endoplasmic_reticulum] + Diphosphate [endoplasmic_reticulum]. Long-Chain-Fatty-Acid Coenzyme A Ligase, encoded by Acsbg2.
- Adenosine Triphosphate [endoplasmic_reticulum] + Coenzyme A [endoplasmic_reticulum] + (9E)-Octadecenoic Acid [endoplasmic_reticulum] + 5.5421 prot_O35488 [cytoplasm] → 9E-Octadecenoic Acid [endoplasmic_reticulum] + Adenosine Monophosphate [endoplasmic_reticulum] + Diphosphate [endoplasmic_reticulum]. Long-Chain-Fatty-Acid Coenzyme A Ligase, encoded by Slc27a2.
- Adenosine Triphosphate [endoplasmic_reticulum] + Coenzyme A [endoplasmic_reticulum] + (9E)-Octadecenoic Acid [endoplasmic_reticulum] + 0.00151309 prot_A0A1B0GRS8 [cytoplasm] → 9E-Octadecenoic Acid [endoplasmic_reticulum] + Adenosine Monophosphate [endoplasmic_reticulum] + Diphosphate [endoplasmic_reticulum]. Long-Chain-Fatty-Acid Coenzyme A Ligase, encoded by Acsl1.
- Adenosine Triphosphate [endoplasmic_reticulum] + Coenzyme A [endoplasmic_reticulum] + (9E)-Octadecenoic Acid [endoplasmic_reticulum] + 9.34967 prot_B1ARG5 [cytoplasm] → 9E-Octadecenoic Acid [endoplasmic_reticulum] + Adenosine Monophosphate [endoplasmic_reticulum] + Diphosphate [endoplasmic_reticulum]. Long-Chain-Fatty-Acid Coenzyme A Ligase, encoded by Acsl6.
- Adenosine Triphosphate [endoplasmic_reticulum] + Coenzyme A [endoplasmic_reticulum] + (9E)-Octadecenoic Acid [endoplasmic_reticulum] + 2457.99 prot_A0A286YCF3 [cytoplasm] → 9E-Octadecenoic Acid [endoplasmic_reticulum] + Adenosine Monophosphate [endoplasmic_reticulum] + Diphosphate [endoplasmic_reticulum]. Long-Chain-Fatty-Acid Coenzyme A Ligase, encoded by Acsl5.
- 13Z-Octadecenoic Acid [endoplasmic_reticulum] + Adenosine Triphosphate [endoplasmic_reticulum] + Coenzyme A [endoplasmic_reticulum] + 1.50764 prot_Q9QUJ7 [cytoplasm] → 13Z-Octadecenoyl Coenzyme A [endoplasmic_reticulum] + Adenosine Monophosphate [endoplasmic_reticulum] + Diphosphate [endoplasmic_reticulum]. Long-Chain-Fatty-Acid Coenzyme A Ligase, encoded by Acsl4.
- 13Z-Octadecenoic Acid [endoplasmic_reticulum] + Adenosine Triphosphate [endoplasmic_reticulum] + Coenzyme A [endoplasmic_reticulum] + 386.645 prot_D3YZ56 [cytoplasm] → 13Z-Octadecenoyl Coenzyme A [endoplasmic_reticulum] + Adenosine Monophosphate [endoplasmic_reticulum] + Diphosphate [endoplasmic_reticulum]. Long-Chain-Fatty-Acid Coenzyme A Ligase, encoded by Acsbg1.
- 13Z-Octadecenoic Acid [endoplasmic_reticulum] + Adenosine Triphosphate [endoplasmic_reticulum] + Coenzyme A [endoplasmic_reticulum] + 14.3669 prot_D3Z4I4 [cytoplasm] → 13Z-Octadecenoyl Coenzyme A [endoplasmic_reticulum] + Adenosine Monophosphate [endoplasmic_reticulum] + Diphosphate [endoplasmic_reticulum]. Long-Chain-Fatty-Acid Coenzyme A Ligase, encoded by Acsl3.
- 13Z-Octadecenoic Acid [endoplasmic_reticulum] + Adenosine Triphosphate [endoplasmic_reticulum] + Coenzyme A [endoplasmic_reticulum] + 9.00548 prot_Q2XU92 [cytoplasm] → 13Z-Octadecenoyl Coenzyme A [endoplasmic_reticulum] + Adenosine Monophosphate [endoplasmic_reticulum] + Diphosphate [endoplasmic_reticulum]. Long-Chain-Fatty-Acid Coenzyme A Ligase, encoded by Acsbg2.
- 13Z-Octadecenoic Acid [endoplasmic_reticulum] + Adenosine Triphosphate [endoplasmic_reticulum] + Coenzyme A [endoplasmic_reticulum] + 5.5421 prot_O35488 [cytoplasm] → 13Z-Octadecenoyl Coenzyme A [endoplasmic_reticulum] + Adenosine Monophosphate [endoplasmic_reticulum] + Diphosphate [endoplasmic_reticulum]. Long-Chain-Fatty-Acid Coenzyme A Ligase, encoded by Slc27a2.
- 13Z-Octadecenoic Acid [endoplasmic_reticulum] + Adenosine Triphosphate [endoplasmic_reticulum] + Coenzyme A [endoplasmic_reticulum] + 0.00151309 prot_A0A1B0GRS8 [cytoplasm] → 13Z-Octadecenoyl Coenzyme A [endoplasmic_reticulum] + Adenosine Monophosphate [endoplasmic_reticulum] + Diphosphate [endoplasmic_reticulum]. Long-Chain-Fatty-Acid Coenzyme A Ligase, encoded by Acsl1.
- 13Z-Octadecenoic Acid [endoplasmic_reticulum] + Adenosine Triphosphate [endoplasmic_reticulum] + Coenzyme A [endoplasmic_reticulum] + 9.34967 prot_B1ARG5 [cytoplasm] → 13Z-Octadecenoyl Coenzyme A [endoplasmic_reticulum] + Adenosine Monophosphate [endoplasmic_reticulum] + Diphosphate [endoplasmic_reticulum]. Long-Chain-Fatty-Acid Coenzyme A Ligase, encoded by Acsl6.
- 13Z-Octadecenoic Acid [endoplasmic_reticulum] + Adenosine Triphosphate [endoplasmic_reticulum] + Coenzyme A [endoplasmic_reticulum] + 2457.99 prot_A0A286YCF3 [cytoplasm] → 13Z-Octadecenoyl Coenzyme A [endoplasmic_reticulum] + Adenosine Monophosphate [endoplasmic_reticulum] + Diphosphate [endoplasmic_reticulum]. Long-Chain-Fatty-Acid Coenzyme A Ligase, encoded by Acsl5.
- Adenosine Triphosphate [endoplasmic_reticulum] + Coenzyme A [endoplasmic_reticulum] + 1.50764 prot_Q9QUJ7 [cytoplasm] + Vaccenic Acid [endoplasmic_reticulum] → Adenosine Monophosphate [endoplasmic_reticulum] + Diphosphate [endoplasmic_reticulum] + 11Z-Octadecenoyl Coenzyme A [endoplasmic_reticulum]. Long-Chain-Fatty-Acid Coenzyme A Ligase, encoded by Acsl4.
- Adenosine Triphosphate [endoplasmic_reticulum] + Coenzyme A [endoplasmic_reticulum] + 386.645 prot_D3YZ56 [cytoplasm] + Vaccenic Acid [endoplasmic_reticulum] → Adenosine Monophosphate [endoplasmic_reticulum] + Diphosphate [endoplasmic_reticulum] + 11Z-Octadecenoyl Coenzyme A [endoplasmic_reticulum]. Long-Chain-Fatty-Acid Coenzyme A Ligase, encoded by Acsbg1.
- Adenosine Triphosphate [endoplasmic_reticulum] + Coenzyme A [endoplasmic_reticulum] + 14.3669 prot_D3Z4I4 [cytoplasm] + Vaccenic Acid [endoplasmic_reticulum] → Adenosine Monophosphate [endoplasmic_reticulum] + Diphosphate [endoplasmic_reticulum] + 11Z-Octadecenoyl Coenzyme A [endoplasmic_reticulum]. Long-Chain-Fatty-Acid Coenzyme A Ligase, encoded by Acsl3.
- Adenosine Triphosphate [endoplasmic_reticulum] + Coenzyme A [endoplasmic_reticulum] + 8.9945 prot_Q2XU92 [cytoplasm] + Vaccenic Acid [endoplasmic_reticulum] → Adenosine Monophosphate [endoplasmic_reticulum] + Diphosphate [endoplasmic_reticulum] + 11Z-Octadecenoyl Coenzyme A [endoplasmic_reticulum]. Long-Chain-Fatty-Acid Coenzyme A Ligase, encoded by Acsbg2.
- Adenosine Triphosphate [endoplasmic_reticulum] + Coenzyme A [endoplasmic_reticulum] + 5.5421 prot_O35488 [cytoplasm] + Vaccenic Acid [endoplasmic_reticulum] → Adenosine Monophosphate [endoplasmic_reticulum] + Diphosphate [endoplasmic_reticulum] + 11Z-Octadecenoyl Coenzyme A [endoplasmic_reticulum]. Long-Chain-Fatty-Acid Coenzyme A Ligase, encoded by Slc27a2.
- Adenosine Triphosphate [endoplasmic_reticulum] + Coenzyme A [endoplasmic_reticulum] + 0.00151309 prot_A0A1B0GRS8 [cytoplasm] + Vaccenic Acid [endoplasmic_reticulum] → Adenosine Monophosphate [endoplasmic_reticulum] + Diphosphate [endoplasmic_reticulum] + 11Z-Octadecenoyl Coenzyme A [endoplasmic_reticulum]. Long-Chain-Fatty-Acid Coenzyme A Ligase, encoded by Acsl1.
- Adenosine Triphosphate [endoplasmic_reticulum] + Coenzyme A [endoplasmic_reticulum] + 9.34967 prot_B1ARG5 [cytoplasm] + Vaccenic Acid [endoplasmic_reticulum] → Adenosine Monophosphate [endoplasmic_reticulum] + Diphosphate [endoplasmic_reticulum] + 11Z-Octadecenoyl Coenzyme A [endoplasmic_reticulum]. Long-Chain-Fatty-Acid Coenzyme A Ligase, encoded by Acsl6.
- Adenosine Triphosphate [endoplasmic_reticulum] + Coenzyme A [endoplasmic_reticulum] + 2457.99 prot_A0A286YCF3 [cytoplasm] + Vaccenic Acid [endoplasmic_reticulum] → Adenosine Monophosphate [endoplasmic_reticulum] + Diphosphate [endoplasmic_reticulum] + 11Z-Octadecenoyl Coenzyme A [endoplasmic_reticulum]. Long-Chain-Fatty-Acid Coenzyme A Ligase, encoded by Acsl5.
- Adenosine Triphosphate [endoplasmic_reticulum] + Coenzyme A [endoplasmic_reticulum] + Linoelaidic Acid (All Trans C18:2) [endoplasmic_reticulum] + 1.50764 prot_Q9QUJ7 [cytoplasm] → Adenosine Monophosphate [endoplasmic_reticulum] + (6Z,9Z)-Octadecadienoyl Coenzyme A [endoplasmic_reticulum] + Diphosphate [endoplasmic_reticulum]. Long-Chain-Fatty-Acid Coenzyme A Ligase, encoded by Acsl4.
- Adenosine Triphosphate [endoplasmic_reticulum] + Coenzyme A [endoplasmic_reticulum] + Linoelaidic Acid (All Trans C18:2) [endoplasmic_reticulum] + 386.645 prot_D3YZ56 [cytoplasm] → Adenosine Monophosphate [endoplasmic_reticulum] + (6Z,9Z)-Octadecadienoyl Coenzyme A [endoplasmic_reticulum] + Diphosphate [endoplasmic_reticulum]. Long-Chain-Fatty-Acid Coenzyme A Ligase, encoded by Acsbg1.
- Adenosine Triphosphate [endoplasmic_reticulum] + Coenzyme A [endoplasmic_reticulum] + Linoelaidic Acid (All Trans C18:2) [endoplasmic_reticulum] + 14.3669 prot_D3Z4I4 [cytoplasm] → Adenosine Monophosphate [endoplasmic_reticulum] + (6Z,9Z)-Octadecadienoyl Coenzyme A [endoplasmic_reticulum] + Diphosphate [endoplasmic_reticulum]. Long-Chain-Fatty-Acid Coenzyme A Ligase, encoded by Acsl3.
- Adenosine Triphosphate [endoplasmic_reticulum] + Coenzyme A [endoplasmic_reticulum] + Linoelaidic Acid (All Trans C18:2) [endoplasmic_reticulum] + 18.044 prot_Q2XU92 [cytoplasm] → Adenosine Monophosphate [endoplasmic_reticulum] + (6Z,9Z)-Octadecadienoyl Coenzyme A [endoplasmic_reticulum] + Diphosphate [endoplasmic_reticulum]. Long-Chain-Fatty-Acid Coenzyme A Ligase, encoded by Acsbg2.
- Adenosine Triphosphate [endoplasmic_reticulum] + Coenzyme A [endoplasmic_reticulum] + Linoelaidic Acid (All Trans C18:2) [endoplasmic_reticulum] + 5.5421 prot_O35488 [cytoplasm] → Adenosine Monophosphate [endoplasmic_reticulum] + (6Z,9Z)-Octadecadienoyl Coenzyme A [endoplasmic_reticulum] + Diphosphate [endoplasmic_reticulum]. Long-Chain-Fatty-Acid Coenzyme A Ligase, encoded by Slc27a2.
- Adenosine Triphosphate [endoplasmic_reticulum] + Coenzyme A [endoplasmic_reticulum] + Linoelaidic Acid (All Trans C18:2) [endoplasmic_reticulum] + 0.00151309 prot_A0A1B0GRS8 [cytoplasm] → Adenosine Monophosphate [endoplasmic_reticulum] + (6Z,9Z)-Octadecadienoyl Coenzyme A [endoplasmic_reticulum] + Diphosphate [endoplasmic_reticulum]. Long-Chain-Fatty-Acid Coenzyme A Ligase, encoded by Acsl1.
- Adenosine Triphosphate [endoplasmic_reticulum] + Coenzyme A [endoplasmic_reticulum] + Linoelaidic Acid (All Trans C18:2) [endoplasmic_reticulum] + 9.34967 prot_B1ARG5 [cytoplasm] → Adenosine Monophosphate [endoplasmic_reticulum] + (6Z,9Z)-Octadecadienoyl Coenzyme A [endoplasmic_reticulum] + Diphosphate [endoplasmic_reticulum]. Long-Chain-Fatty-Acid Coenzyme A Ligase, encoded by Acsl6.